One subsystem of ecoli_k12_genome (kshitijtandon/fisabio-gapseq-workshop), a genome-scale metabolic model of an organism or community that the file does not name: 6 reactions and 6 genes.

1. ATP:shikimate 3-phosphotransferase, EC 2.7.1.71
   ATP + Shikimate => H+ + ADP + 3-phosphoshikimate  (cytosol)
   Genes: YP_026215.2
   KEGG R02412; MetaNetX MNXR104379

2. Phosphoenolpyruvate:3-phosphoshikimate 5-O-(1-carboxyvinyl)-transferase, EC 2.5.1.19
   Phosphoenolpyruvate + 3-phosphoshikimate <=> Phosphate + 5-O--1-Carboxyvinyl-3-phosphoshikimate  (cytosol)
   Genes: NP_415428.1
   KEGG R03460; MetaNetX MNXR103226

3. 5-O-(1-Carboxyvinyl)-3-phosphoshikimate phosphate-lyase (chorismate-forming), EC 4.2.3.5, 4.6.1.4
   5-O--1-Carboxyvinyl-3-phosphoshikimate => Phosphate + Chorismate  (cytosol)
   Genes: NP_416832.1
   KEGG R01714; MetaNetX MNXR96709

4. Shikimate:NADP+ 3-oxidoreductase, EC 1.1.1.25
   NADP + Shikimate <=> H+ + NADPH + 3-Dehydroshikimate  (cytosol)
   Genes: NP_416207.1 or NP_417740.1
   KEGG R02413; MetaNetX MNXR104378

5. Shikimate:NADP+ 5-oxidoreductase, EC 1.1.1.25
   NADP + Shikimate <=> H+ + NADPH + 5-Dehydroshikimate  (cytosol)
   Genes: NP_417740.1

6. 3-Dehydroquinate hydro-lyase, EC 4.2.1.10
   5-Dehydroquinate => H2O + 3-Dehydroshikimate  (cytosol)
   Genes: NP_416208.1
   KEGG R03084; MetaNetX MNXR97449

Genes: NP_416832.1, YP_026215.2, NP_416207.1, NP_417740.1, NP_416208.1, NP_415428.1

Subsystem: chorismate biosynthesis from 3-dehydroquinate